Cardiolipin Biosynthesis CL(18:2(9Z,12Z)/16:1(9Z)/16:0/20:5(5Z,8Z,11Z,14Z,17Z)) (SMP0656941)

Organism: Rattus norvegicus
Category: Metabolite Pathway / Metabolic
Propagated by homology from SMP0217040

Description:
Cardiolipin (CL) is an important component of the inner mitochondrial membrane where it constitutes about 20% of the total lipid composition. It is essential for the optimal function of numerous enzymes that are involved in mitochondrial energy metabolism (Wikipedia). Cardiolipin biosynthesis occurs mainly in the mitochondria, but there also exists an alternative synthesis route for CDP-diacylglycerol that takes place in the endoplasmic reticulum. This second route may supplement this pathway. All membrane-localized enzymes are coloured dark green in the image. First, dihydroxyacetone phosphate (or glycerone phosphate) from glycolysis is used by the cytosolic enzyme glycerol-3-phosphate dehydrogenase [NAD(+)] to synthesize sn-glycerol 3-phosphate. Second, the mitochondrial outer membrane enzyme glycerol-3-phosphate acyltransferase esterifies an acyl-group to the sn-1 position of sn-glycerol 3-phosphate to form 1-acyl-sn-glycerol 3-phosphate (lysophosphatidic acid or LPA). Third, the enzyme 1-acyl-sn-glycerol-3-phosphate acyltransferase converts LPA into phosphatidic acid (PA or 1,2-diacyl-sn-glycerol 3-phosphate) by esterifying an acyl-group to the sn-2 position of the glycerol backbone. PA is then transferred to the inner mitochondrial membrane to continue cardiolipin synthesis. Fourth, magnesium-dependent phosphatidate cytidylyltransferase catalyzes the conversion of PA into CDP-diacylglycerol. Fifth, CDP-diacylglycerol--glycerol-3-phosphate 3-phosphatidyltransferase synthesizes phosphatidylglycerophosphate (PGP). Sixth, phosphatidylglycerophosphatase and protein-tyrosine phosphatase dephosphorylates PGP to form phosphatidylglycerol (PG). Last, cardiolipin synthase catalyzes the synthesis of cardiolipin by transferring a phosphatidyl group from a second CDP-diacylglycerol to PG. It requires a divalent metal cation cofactor.

References:
PMID 15057822, PMID 22673903, PMID 15489334, PMID 15632090